Path2Models BMID000000141569: Polyketide sugar unit biosynthesis
Organism: Fervidobacterium pennivorans (strain DSM 9078 / Ven5)
2 reactions and 5 genes.
The model assigns no subsystems; reactions are grouped by the KEGG pathway of their KEGG reaction, so a group may be only a fragment of its pathway. Arrows are two-way because the pipeline did not curate directions.

1. dTDPglucose 4,6-hydro-lyase (MNXR5009_i), EC 4.2.1.46
   H2O + dTDP-4-dehydro-6-deoxy-alpha-D-glucose <-> dTDP-alpha-D-glucose  (intracellular)
   Genes: Ferpe_0118 or Ferpe_1106

2. dTTP:alpha-D-glucose-1-phosphate thymidylyltransferase (MNXR31449_i), EC 2.7.7.24, 2.7.7.33
   H(+) + diphosphate(3-) + dTDP-alpha-D-glucose <-> H(+) + dTTP(3-) + alpha-D-glucose 1-phosphate(2-)  (intracellular)
   Genes: Ferpe_0115 or Ferpe_1103 or Ferpe_1869

Genes: Ferpe_0118, Ferpe_1106, Ferpe_0115, Ferpe_1103, Ferpe_1869